Shewanella_baltica_S4_bc04_testmultiplegenomes (TheMEMOLab/SalmonMicrobialGenomeAtlas_SMGA): Cysteine and methionine metabolism
Organism: Shewanella baltica
21 reactions and 34 genes.
The model file names no subsystems; reactions are grouped by the subsystem or pathway that their identifiers have in BiGG, VMH, KEGG or MetaCyc, so a group may be only a fragment of its pathway.

1. S Adenosyl L homocysteine homocysteinylribohydrolase (R_rxn00143), EC 3.2.2.9
   H2O + S-Adenosyl-L-homocysteine <=> Adenine + S-Ribosyl-L-homocysteine  (cytosol)
   Genes: Shewanella_baltica_S4_bc04__testmultiplegenomes.RAST.CDS.4265

2. Methylthioadenosine methylthioribohydrolase (R_rxn01021), EC 3.2.2.16, 3.2.2.9
   H2O + 5-Methylthioadenosine <=> Adenine + 5-Methylthio-D-ribose  (cytosol)
   Genes: Shewanella_baltica_S4_bc04__testmultiplegenomes.RAST.CDS.4265 and Shewanella_baltica_S4_bc04__testmultiplegenomes.RAST.CDS.4265

3. acetyl CoA L serine O acetyltransferase (R_rxn00423), EC 2.3.1.30
   Acetyl-CoA + L-Serine => CoA + O-Acetyl-L-serine  (cytosol)
   Genes: Shewanella_baltica_S4_bc04__testmultiplegenomes.RAST.CDS.2684

4. O3 acetyl L serine hydrogen sulfide 2 amino 2 carboxyethyltransferase (R_rxn00649), EC 2.5.1.47, 2.5.1.65
   O-Acetyl-L-serine + Hydrogen sulfide => Acetate + L-Cysteine  (cytosol)
   Genes: Shewanella_baltica_S4_bc04__testmultiplegenomes.RAST.CDS.4480 or (Shewanella_baltica_S4_bc04__testmultiplegenomes.RAST.CDS.2245 or Shewanella_baltica_S4_bc04__testmultiplegenomes.RAST.CDS.2244)

5. O3 Acetyl L serine acetate lyase adding hydrogen sulfide (R_rxn02246), EC 2.5.1.47, 2.5.1.48
   O-Acetyl-L-serine + Thiosulfate <=> H+ + Acetate + S-Sulfo-L-cysteine  (cytosol)
   Genes: Shewanella_baltica_S4_bc04__testmultiplegenomes.RAST.CDS.4480

6. O Acetyl L homoserine succinate lyase adding cysteine (R_rxn02302), EC 2.5.1.48
   L-Cysteine + O Acetyl L homoserine <=> H+ + Acetate + L-Cystathionine  (cytosol)
   Genes: Shewanella_baltica_S4_bc04__testmultiplegenomes.RAST.CDS.5101

7. RXN 721d (R_rxn28338)
   L-Cysteine + O Acetyl L homoserine <=> H+ + Acetate + L-Cystathionine  (cytosol)
   Genes: Shewanella_baltica_S4_bc04__testmultiplegenomes.RAST.CDS.5101

8. O Succinyl L homoserine succinate lyase adding cysteine (R_rxn15395), EC 2.5.1.48, 4.2.99.9
   L-Cysteine + O-Succinyl-L-homoserine <=> H+ + Succinate + L-Cystathionine  (cytosol)
   Genes: Shewanella_baltica_S4_bc04__testmultiplegenomes.RAST.CDS.5101 or Shewanella_baltica_S4_bc04__testmultiplegenomes.RAST.CDS.1292

9. L Cysteine 2 oxoglutarate aminotransferase (R_rxn00647), EC 2.6.1.1, 2.6.1.3
   2-Oxoglutarate + L-Cysteine <=> L-Glutamate + Mercaptopyruvate  (cytosol)
   Genes: Shewanella_baltica_S4_bc04__testmultiplegenomes.RAST.CDS.4584 or Shewanella_baltica_S4_bc04__testmultiplegenomes.RAST.CDS.2707 or Shewanella_baltica_S4_bc04__testmultiplegenomes.RAST.CDS.4583 or Shewanella_baltica_S4_bc04__testmultiplegenomes.RAST.CDS.2992 or Shewanella_baltica_S4_bc04__testmultiplegenomes.RAST.CDS.2706 or Shewanella_baltica_S4_bc04__testmultiplegenomes.RAST.CDS.4585 or Shewanella_baltica_S4_bc04__testmultiplegenomes.RAST.CDS.2833 or Shewanella_baltica_S4_bc04__testmultiplegenomes.RAST.CDS.2991

10. O acetyl L homoserine hydrogen sulfide S 3 amino 3 carboxypropyltransferase (R_rxn00952), EC 2.5.1.49, 4.2.99.10
   Hydrogen sulfide + O Acetyl L homoserine => Acetate + L-Homocysteine  (cytosol)
   Genes: Shewanella_baltica_S4_bc04__testmultiplegenomes.RAST.CDS.1292

11. 5 Methyltetrahydrofolate L homocysteine S methyltransferase (R_rxn00693), EC 2.1.1.13
   L-Homocysteine + 5-Methyltetrahydrofolate <=> L-Methionine + 5,6,7,8-Tetrahydrofolate  (cytosol)
   Genes: Shewanella_baltica_S4_bc04__testmultiplegenomes.RAST.CDS.4608 or Shewanella_baltica_S4_bc04__testmultiplegenomes.RAST.CDS.4609 or Shewanella_baltica_S4_bc04__testmultiplegenomes.RAST.CDS.4607 or Shewanella_baltica_S4_bc04__testmultiplegenomes.RAST.CDS.4610

12. ATP L methionine S adenosyltransferase (R_rxn00126), EC 2.5.1.6
   ATP + H2O + L-Methionine => H+ + Phosphate + Diphosphate + S-Adenosyl-L-methionine  (cytosol)
   Genes: Shewanella_baltica_S4_bc04__testmultiplegenomes.RAST.CDS.1164

13. S adenosyl L methionine carboxy lyase 5 deoxy 5 adenosyl3 aminopropylmethylsulfonium forming (R_rxn00127), EC 4.1.1.50
   H+ + S-Adenosyl-L-methionine => CO2 + S-Adenosylmethioninamine  (cytosol)
   Genes: Shewanella_baltica_S4_bc04__testmultiplegenomes.RAST.CDS.3448

14. S adenosylmethioninamine putrescine 3 aminopropyltransferase (R_rxn01406), EC 2.5.1.16
   S-Adenosylmethioninamine + Putrescine => H+ + 5-Methylthioadenosine + Spermidine  (cytosol)
   Genes: (Shewanella_baltica_S4_bc04__testmultiplegenomes.RAST.CDS.4728 or Shewanella_baltica_S4_bc04__testmultiplegenomes.RAST.CDS.4729 or Shewanella_baltica_S4_bc04__testmultiplegenomes.RAST.CDS.2670) or Shewanella_baltica_S4_bc04__testmultiplegenomes.RAST.CDS.1202

15. L methionine methanethiol lyase deaminating2 oxobutanoate forming (R_rxn00456), EC 4.4.1.11
   H2O + L-Methionine <=> Ammonium + 2-Oxobutanoate + Methanethiol  (cytosol)
   Genes: Shewanella_baltica_S4_bc04__testmultiplegenomes.RAST.CDS.3715

16. 5 Methyltetrahydropteroyltri L glutamate L homocysteine S methyltransferase (R_rxn03052), EC 2.1.1.14
   L-Homocysteine + 5mthglu <=> L-Methionine + thglu  (cytosol)
   Genes: Shewanella_baltica_S4_bc04__testmultiplegenomes.RAST.CDS.1582 or Shewanella_baltica_S4_bc04__testmultiplegenomes.RAST.CDS.1024 or Shewanella_baltica_S4_bc04__testmultiplegenomes.RAST.CDS.1023

17. L methionine oxidized thioredoxin S oxidoreductase (R_rxn06077), EC 1.8.4.13, 1.8.4.14
   H2O + L-Methionine + Oxidized thioredoxin <=> Reduced thioredoxin + L-Methionine Sulfoxide  (cytosol)
   Genes: (Shewanella_baltica_S4_bc04__testmultiplegenomes.RAST.CDS.3002 or Shewanella_baltica_S4_bc04__testmultiplegenomes.RAST.CDS.3313) or (Shewanella_baltica_S4_bc04__testmultiplegenomes.RAST.CDS.2610 or Shewanella_baltica_S4_bc04__testmultiplegenomes.RAST.CDS.2609)

18. O acetyl L homoserine acetate lyase L homocysteine forming (R_rxn06078)
   O Acetyl L homoserine + Thiosulfate + Reduced thioredoxin => H+ + Acetate + Sulfite + L-Homocysteine + Oxidized thioredoxin  (cytosol)
   Genes: Shewanella_baltica_S4_bc04__testmultiplegenomes.RAST.CDS.1292

19. Succinyl CoA L homoserine O succinyltransferase (R_rxn01304), EC 2.3.1.46
   Succinyl-CoA + L-Homoserine => CoA + O-Succinyl-L-homoserine  (cytosol)
   Genes: Shewanella_baltica_S4_bc04__testmultiplegenomes.RAST.CDS.3904

20. O Succinyl L homoserine succinate lyase deaminating 2 oxobutanoate forming (R_rxn00740), EC 2.5.1.48, 4.3.1.-
   H2O + O-Succinyl-L-homoserine => H+ + Ammonium + Succinate + 2-Oxobutanoate  (cytosol)
   Genes: Shewanella_baltica_S4_bc04__testmultiplegenomes.RAST.CDS.5101

21. O4 succinyl L homoserine hydrogen sulfide S 3 amino 3 carboxypropyltransferase (R_rxn05957), EC 2.5.1.-, 2.5.1.48
   Hydrogen sulfide + O-Succinyl-L-homoserine => Succinate + L-Homocysteine  (cytosol)
   Genes: Shewanella_baltica_S4_bc04__testmultiplegenomes.RAST.CDS.5101 or Shewanella_baltica_S4_bc04__testmultiplegenomes.RAST.CDS.1292

Genes: Shewanella_baltica_S4_bc04__testmultiplegenomes.RAST.CDS.1164, Shewanella_baltica_S4_bc04__testmultiplegenomes.RAST.CDS.3448, Shewanella_baltica_S4_bc04__testmultiplegenomes.RAST.CDS.4265, Shewanella_baltica_S4_bc04__testmultiplegenomes.RAST.CDS.2684, Shewanella_baltica_S4_bc04__testmultiplegenomes.RAST.CDS.3715, Shewanella_baltica_S4_bc04__testmultiplegenomes.RAST.CDS.4584, Shewanella_baltica_S4_bc04__testmultiplegenomes.RAST.CDS.2707, Shewanella_baltica_S4_bc04__testmultiplegenomes.RAST.CDS.4583, Shewanella_baltica_S4_bc04__testmultiplegenomes.RAST.CDS.2992, Shewanella_baltica_S4_bc04__testmultiplegenomes.RAST.CDS.2706, Shewanella_baltica_S4_bc04__testmultiplegenomes.RAST.CDS.4585, Shewanella_baltica_S4_bc04__testmultiplegenomes.RAST.CDS.2833, Shewanella_baltica_S4_bc04__testmultiplegenomes.RAST.CDS.2991, Shewanella_baltica_S4_bc04__testmultiplegenomes.RAST.CDS.4480, Shewanella_baltica_S4_bc04__testmultiplegenomes.RAST.CDS.2245, Shewanella_baltica_S4_bc04__testmultiplegenomes.RAST.CDS.2244, Shewanella_baltica_S4_bc04__testmultiplegenomes.RAST.CDS.4608, Shewanella_baltica_S4_bc04__testmultiplegenomes.RAST.CDS.4609, Shewanella_baltica_S4_bc04__testmultiplegenomes.RAST.CDS.4607, Shewanella_baltica_S4_bc04__testmultiplegenomes.RAST.CDS.4610, Shewanella_baltica_S4_bc04__testmultiplegenomes.RAST.CDS.5101, Shewanella_baltica_S4_bc04__testmultiplegenomes.RAST.CDS.1292, Shewanella_baltica_S4_bc04__testmultiplegenomes.RAST.CDS.3904, Shewanella_baltica_S4_bc04__testmultiplegenomes.RAST.CDS.4728, Shewanella_baltica_S4_bc04__testmultiplegenomes.RAST.CDS.4729, Shewanella_baltica_S4_bc04__testmultiplegenomes.RAST.CDS.2670, Shewanella_baltica_S4_bc04__testmultiplegenomes.RAST.CDS.1202, Shewanella_baltica_S4_bc04__testmultiplegenomes.RAST.CDS.1582, Shewanella_baltica_S4_bc04__testmultiplegenomes.RAST.CDS.1024, Shewanella_baltica_S4_bc04__testmultiplegenomes.RAST.CDS.1023, Shewanella_baltica_S4_bc04__testmultiplegenomes.RAST.CDS.3002, Shewanella_baltica_S4_bc04__testmultiplegenomes.RAST.CDS.3313, Shewanella_baltica_S4_bc04__testmultiplegenomes.RAST.CDS.2610, Shewanella_baltica_S4_bc04__testmultiplegenomes.RAST.CDS.2609